One subsystem of Path2Models BMID000000142266, a genome-scale metabolic model of Halothece sp. (strain PCC 7418): 7 reactions and 6 genes.
The model assigns no subsystems; reactions are grouped by the KEGG pathway of their KEGG reaction, so a group may be only a fragment of its pathway. Arrows are two-way because the pipeline did not curate directions.

1. Hydrogen selenide:NADP+ oxidoreductase, EC 1.8.1.2, 1.8.1.9
   2 H(+) + 3 H2O + 3 NADP(+) + hydrogen selenide <-> 5 H(+) + selenous acid + 3 NADPH  (intracellular)
   Genes: PCC7418_0794 or PCC7418_3209

2. L-selenocysteine selenide-lyase (L-alanine-forming), EC 4.4.1.16
   H(+) + L-alanine zwitterion + an oxidized electron acceptor + hydrogen selenide <-> AH2 + L-selenocysteine zwitterion  (intracellular)
   Genes: PCC7418_2157

3. ATP:selenate adenylyltransferase, EC 2.7.7.4
   2 H(+) + selenic acid + ATP <-> 2 H(+) + diphosphate(3-) + adenosine 5'-phosphoselenate  (intracellular)
   Genes: PCC7418_1618

4. Selenomethionine:tRNAMet ligase (AMP-forming), EC 6.1.1.10
   diphosphate(3-) + AMP + Sem-tRNA(Met) <-> L-selenomethionine + ATP + tRNA(Met)  (intracellular)
   Genes: PCC7418_3740

5. 5-methyltetrahydropteroyltri-L-glutamate:L-selenohomocysteine Se-methyltransferase, EC 2.1.1.13, 2.1.1.14
   5 H(+) + L-selenomethionine + tetrahydropteroyltri-L-glutamate(4-) <-> 5 H(+) + selenohomocysteine + 5-methyltetrahydropteroyltri-L-glutamate(4-)  (intracellular)
   Genes: PCC7418_3169

6. Se-methyl-L-selenocysteine methaneselenol-lyase (deaminating; pyruvate-forming), EC 4.4.1.16
   H2O + Se-methyl-L-selenocysteine zwitterion <-> NH4(+) + pyruvate + methylselenol  (intracellular)
   Genes: PCC7418_2157

7. methaneselenol:NADP+ oxidoreductase, EC 1.8.1.9
   2 H2O + 2 NADP(+) + methylselenol <-> 2 H(+) + Methylselenic acid + 2 NADPH  (intracellular)
   Genes: PCC7418_0794 or PCC7418_3209

Subsystem: Selenocompound metabolism